One subsystem of AGORA 1.03 Fusobacterium nucleatum subsp. vincentii 4_1_13, a genome-scale metabolic model of Fusobacterium nucleatum subsp. vincentii 4_1_13: 9 reactions and 5 genes.

reaction | equation | compartment | EC | gene rule | PMID
acetyl-CoA C-acyltransferase (butanoyl-CoA) (r) | Acetyl-CoA + Butanoyl-CoA <-> 3-Oxohexanoyl-CoA + CoA | cytosol | 2.3.1.16, 2.3.1.9 | 469606.3.peg.100 or 469606.3.peg.100 | -
acetyl-CoA C-acyltransferase (hexanoyl-CoA) (r) | Acetyl-CoA + Hexanoyl-CoA (n-C6:0CoA) <-> 3-Oxooctanoyl-CoA + CoA | cytosol | 2.3.1.9 | 469606.3.peg.100 | -
acetyl-CoA C-acyltransferase (octanoyl-CoA) (r) | Acetyl-CoA + Octanoyl-CoA (n-C8:0CoA) <-> 3-Oxodecanoyl-CoA + CoA | cytosol | 2.3.1.16, 2.3.1.9 | 469606.3.peg.100 | -
acetyl-CoA C-acyltransferase (decanoyl-CoA) (r) | Acetyl-CoA + Decanoyl-CoA (n-C10:0CoA) <-> 3-Oxododecanoyl-CoA + CoA | cytosol | 2.3.1.9 | 469606.3.peg.100 | -
acetyl-CoA C-acyltransferase (dodecanoyl-CoA) (r) | Acetyl-CoA + Dodecanoyl-CoA (n-C12:0CoA) <-> 3-Oxotetradecanoyl-CoA + CoA | cytosol | 2.3.1.16, 2.3.1.9 | 469606.3.peg.100 | -
acetyl-CoA C-acyltransferase (tetradecanoyl-CoA) (r) | Acetyl-CoA + Tetradecanoyl-CoA (n-C14:0CoA) <-> 3-oxopalmitoyl-CoA(4-) + CoA | cytosol | 2.3.1.155, 2.3.1.16, 2.3.1.9 | 469606.3.peg.100 | -
Acetyl Coenzyme A Carboxylase | Acetyl-CoA + ATP + Bicarbonate -> ADP + H+ + Malonyl-CoA + phosphate | cytosol | 6.4.1.2 | 469606.3.peg.1740 | -
Malonyl Coenzyme A-Acp Transacylase | acyl carrier protein + Malonyl-CoA <-> CoA + Malonyl-[acyl-carrier protein] | cytosol | 2.3.1.-, 2.3.1.0, 2.3.1.39 | 469606.3.peg.1791 | -
Acetyl Coenzyme A Acp Transacylase | acyl carrier protein + Acetyl-CoA <-> Acetyl-ACP + CoA | cytosol | 2.3.1.-, 2.3.1.179, 2.3.1.180 | 469606.3.peg.1789 and 469606.3.peg.1792 | -

Genes: 469606.3.peg.100, 469606.3.peg.1740, 469606.3.peg.1789, 469606.3.peg.1792, 469606.3.peg.1791

Subsystem: Fatty acid oxidation